Novobiocin biosynthesis in Rhodanobacter sp. 2APBS1
Subsystem of Path2Models BMID000000142658, a genome-scale metabolic model of Rhodanobacter sp. 2APBS1. It holds 1 reaction and 3 genes.
The model assigns no subsystems; reactions are grouped by the KEGG pathway of their KEGG reaction, so a group may be only a fragment of its pathway. Arrows are two-way because the pipeline did not curate directions.

1. L-tyrosine:2-oxoglutarate aminotransferase, EC 2.6.1.1, 2.6.1.5, 2.6.1.57, 2.6.1.9
   2-oxoglutarate + L-tyrosine zwitterion <-> 3-(4-hydroxyphenyl)pyruvate + L-glutamate  (intracellular)
   Genes: R2APBS1_1540 or R2APBS1_1366 or R2APBS1_3581